Purine metabolism in an organism or community that the file does not name
Subsystem of GCF_012317185.1 (pascalaldo/bigg_models_data), a genome-scale metabolic model of an organism or community that the file does not name. It holds 7 reactions and 4 genes.
The model file names no subsystems; reactions are grouped by the subsystem or pathway that their identifiers have in BiGG, VMH, KEGG or MetaCyc, so a group may be only a fragment of its pathway.

1. DGTP:pyruvate 2-O-phosphotransferase, cytosol (AGPOP), EC 2.7.1.40
   DGDP + H+ + Phosphoenolpyruvate → DGTP + Pyruvate  (cytosol)
   Genes: CLOINNGCF_012317185_11635
   Rhea 30791, 30792; KEGG R01858; MetaNetX MNXR95613

2. ANTDR
   ATP + Reduced FMN → DATP + FMN C17H19N4O9P + H2O  (cytosol)
   Genes: CLOINNGCF_012317185_00200

3. GDPDPKE
   ATP + GTP + 6 H+ → AMP + PppGpp  (cytosol)
   Genes: CLOINNGCF_012317185_11230

4. PPGPPDPE
   H2O + PppGpp → GTP + 7 H+ + Diphosphate  (cytosol)
   Genes: CLOINNGCF_012317185_11230

5. Nucleoside diphosphate kinase  ATPIDP (NDPK9), EC 2.7.4.6
   ATP + IDP ⇌ ADP + ITP  (cytosol)
   Genes: CLOINNGCF_012317185_17720
   Rhea 30347, 30348; KEGG R00722; MetaNetX MNXR101941

6. RNTR2_2
   Reduced FMN + GTP → DGTP + FMN C17H19N4O9P + H2O  (cytosol)
   Genes: CLOINNGCF_012317185_00200

7. DATP:pyruvate O2-phosphotransferase Purine metabolism EC:2.7.1.40 (r0280)
   DADP + H+ + Phosphoenolpyruvate → DATP + Pyruvate  (cytosol)
   Genes: CLOINNGCF_012317185_11635
   Rhea 30727, 30728; KEGG R01138; MetaNetX MNXR97145